A KEGG organism pathway
Organism: Pseudomonas aeruginosa B18 (Prokaryotes > Bacteria > other Gammaproteobacteria > Pseudomonas)
Projected from a reference pathway through KEGG orthologs, so not all of it need apply to this organism.

[Reaction sequence 1]
Step 1: Pyruvate => (S)-2-Acetolactate. (S)-2-Acetolactate + CO2 <=> 2 Pyruvate (R00226, EC 2.2.1.6). Catalysed by acetolactate synthase I/II/III large subunit: B18_04045, B18_12480, B18_18855, B18_22080; acetolactate synthase I/III small subunit: B18_12485.
Step 2: (S)-2-Acetolactate <=> 3-Hydroxy-3-methyl-2-oxobutanoic acid (R05071, EC 1.1.1.86). Catalysed by ketol-acid reductoisomerase: B18_12490.
Step 3: 3-Hydroxy-3-methyl-2-oxobutanoic acid => (R)-2,3-Dihydroxy-3-methylbutanoate. (R)-2,3-Dihydroxy-3-methylbutanoate + NADP+ <=> 3-Hydroxy-3-methyl-2-oxobutanoic acid + NADPH + H+ (R04440, EC 1.1.1.86). Catalysed by ketol-acid reductoisomerase: B18_12490.
- Alternative to steps 2-3: (S)-2-Acetolactate => (R)-2,3-Dihydroxy-3-methylbutanoate. (R)-2,3-Dihydroxy-3-methylbutanoate + NADP+ <=> (S)-2-Acetolactate + NADPH + H+ (R04439, EC 1.1.1.86). Catalysed by ketol-acid reductoisomerase: B18_12490.
Step 4: (R)-2,3-Dihydroxy-3-methylbutanoate => 3-Methyl-2-oxobutanoic acid. (R)-2,3-Dihydroxy-3-methylbutanoate <=> 3-Methyl-2-oxobutanoic acid + H2O (R04441, EC 4.2.1.9). Catalysed by dihydroxy-acid dehydratase: B18_06110.
Step 5: 3-Methyl-2-oxobutanoic acid <=> L-Valine. L-Valine + 2-Oxoglutarate <=> 3-Methyl-2-oxobutanoic acid + L-Glutamate (R01214, EC 2.6.1.42). Catalysed by branched-chain amino acid aminotransferase: B18_10775.
Step 6: New starting compound: 2-Oxobutanoate => (S)-2-Aceto-2-hydroxybutanoate. Pyruvate + 2-Oxobutanoate <=> (S)-2-Aceto-2-hydroxybutanoate + CO2 (R08648, EC 2.2.1.6). Catalysed by acetolactate synthase I/II/III large subunit: B18_04045, B18_12480, B18_18855, B18_22080; acetolactate synthase I/III small subunit: B18_12485.
Step 7: (S)-2-Aceto-2-hydroxybutanoate <=> (R)-3-Hydroxy-3-methyl-2-oxopentanoate (R05069, EC 1.1.1.86). Catalysed by ketol-acid reductoisomerase: B18_12490.
Step 8: (R)-3-Hydroxy-3-methyl-2-oxopentanoate => (R)-2,3-Dihydroxy-3-methylpentanoate. (R)-2,3-Dihydroxy-3-methylpentanoate + NADP+ <=> (R)-3-Hydroxy-3-methyl-2-oxopentanoate + NADPH + H+ (R05068, EC 1.1.1.86). Catalysed by ketol-acid reductoisomerase: B18_12490.
Step 9: (R)-2,3-Dihydroxy-3-methylpentanoate => (S)-3-Methyl-2-oxopentanoic acid. (R)-2,3-Dihydroxy-3-methylpentanoate <=> (S)-3-Methyl-2-oxopentanoic acid + H2O (R05070, EC 4.2.1.9). Catalysed by dihydroxy-acid dehydratase: B18_06110.
Step 10: (S)-3-Methyl-2-oxopentanoic acid <=> L-Isoleucine. L-Isoleucine + 2-Oxoglutarate <=> (S)-3-Methyl-2-oxopentanoic acid + L-Glutamate (R02199, EC 2.6.1.42). Catalysed by branched-chain amino acid aminotransferase: B18_10775.

[Reaction sequence 2]
Step 1: Oxaloacetate + Acetyl-CoA => Citrate. Citrate + CoA <=> Acetyl-CoA + H2O + Oxaloacetate (R00351, EC 2.3.3.1, 2.3.3.5). Catalysed by citrate synthase: B18_19685; 2-methylcitrate synthase: B18_15580.
Step 2: Citrate => Isocitrate. Citrate <=> cis-Aconitate + H2O (R01325, EC 4.2.1.3). Catalysed by aconitate hydratase: B18_19590; aconitate hydratase 2 / 2-methylisocitrate dehydratase: B18_20760. Then: Isocitrate <=> cis-Aconitate + H2O (R01900, EC 4.2.1.3). Catalysed by aconitate hydratase: B18_19590; aconitate hydratase 2 / 2-methylisocitrate dehydratase: B18_20760. Alternatively: Citrate <=> Isocitrate (R01324, EC 4.2.1.3). Catalysed by aconitate hydratase: B18_19590; aconitate hydratase 2 / 2-methylisocitrate dehydratase: B18_20760.
Step 3: Isocitrate => 2-Oxoglutarate. Isocitrate + NADP+ <=> Oxalosuccinate + NADPH + H+ (R01899, EC 1.1.1.42). Catalysed by isocitrate dehydrogenase: B18_25555, B18_25560. Then: Oxalosuccinate <=> 2-Oxoglutarate + CO2 (R00268, EC 1.1.1.42). Catalysed by isocitrate dehydrogenase: B18_25555, B18_25560. Alternatively: Isocitrate + NADP+ <=> 2-Oxoglutarate + CO2 + NADPH + H+ (R00267, EC 1.1.1.42). Catalysed by isocitrate dehydrogenase: B18_25555, B18_25560.

[Reaction sequence 3]
Step 1: L-Glutamate => N-Acetyl-L-glutamate. Acetyl-CoA + L-Glutamate <=> CoA + N-Acetyl-L-glutamate (R00259, EC 2.3.1.1). Catalysed by glutamate N-acetyltransferase / amino-acid N-acetyltransferase: B18_14340; amino-acid N-acetyltransferase: B18_09785; N-acetylglutamate synthase: B18_13375.
Step 2: N-Acetyl-L-glutamate => N-Acetyl-L-glutamate 5-phosphate. ATP + N-Acetyl-L-glutamate <=> ADP + N-Acetyl-L-glutamate 5-phosphate (R02649, EC 2.7.2.8). Catalysed by acetylglutamate kinase: B18_09180.
Step 3: N-Acetyl-L-glutamate 5-phosphate => N-Acetyl-L-glutamate 5-semialdehyde. N-Acetyl-L-glutamate 5-semialdehyde + Orthophosphate + NADP+ <=> N-Acetyl-L-glutamate 5-phosphate + NADPH + H+ (R03443, EC 1.2.1.38). Catalysed by N-acetyl-gamma-glutamyl-phosphate reductase: B18_04625.
Step 4: N-Acetyl-L-glutamate 5-semialdehyde => N-Acetylornithine. N-Acetylornithine + 2-Oxoglutarate <=> N-Acetyl-L-glutamate 5-semialdehyde + L-Glutamate (R02283, EC 2.6.1.11). Catalysed by acetylornithine/N-succinyldiaminopimelate aminotransferase: B18_05215.
Step 5: N-Acetylornithine => L-Ornithine. N-Acetylornithine + H2O <=> Acetate + L-Ornithine (R00669, EC 3.5.1.16). Catalysed by acetylornithine deacetylase: B18_08820, B18_09775. Alternatively: N-Acetylornithine + L-Glutamate <=> L-Ornithine + N-Acetyl-L-glutamate (R02282, EC 2.3.1.35). Catalysed by glutamate N-acetyltransferase / amino-acid N-acetyltransferase: B18_14340.

[Reaction sequence 4]
Step 1: 3-Methyl-2-oxobutanoic acid + Acetyl-CoA => alpha-Isopropylmalate. alpha-Isopropylmalate + CoA <=> Acetyl-CoA + 3-Methyl-2-oxobutanoic acid + H2O (R01213, EC 2.3.3.13). Catalysed by 2-isopropylmalate synthase: B18_01975, B18_17765.
Step 2: alpha-Isopropylmalate => (2R,3S)-3-Isopropylmalate. alpha-Isopropylmalate <=> 2-Isopropylmaleate + H2O (R03968, EC 4.2.1.33). Catalysed by 3-isopropylmalate/(R)-2-methylmalate dehydratase large subunit: B18_28595; 3-isopropylmalate/(R)-2-methylmalate dehydratase small subunit: B18_28590. Then: (2R,3S)-3-Isopropylmalate <=> 2-Isopropylmaleate + H2O (R04001, EC 4.2.1.33). Catalysed by 3-isopropylmalate/(R)-2-methylmalate dehydratase large subunit: B18_28595; 3-isopropylmalate/(R)-2-methylmalate dehydratase small subunit: B18_28590.
Step 3: (2R,3S)-3-Isopropylmalate => 4-Methyl-2-oxopentanoate. (2R,3S)-3-Isopropylmalate + NAD+ <=> (2S)-2-Isopropyl-3-oxosuccinate + NADH + H+ (R04426, EC 1.1.1.85). Catalysed by 3-isopropylmalate dehydrogenase: B18_28580. Then: 4-Methyl-2-oxopentanoate + CO2 <=> (2S)-2-Isopropyl-3-oxosuccinate (R01652). Non-enzymatic.

[Reaction sequence 5 (genes listed for only part of it)]
Step 1: L-Aspartate => 4-Phospho-L-aspartate. ATP + L-Aspartate <=> ADP + 4-Phospho-L-aspartate (R00480, EC 2.7.2.4). Catalysed by aspartate kinase: B18_16170.
Step 2: 4-Phospho-L-aspartate => L-Aspartate 4-semialdehyde. L-Aspartate 4-semialdehyde + Orthophosphate + NADP+ <=> 4-Phospho-L-aspartate + NADPH + H+ (R02291, EC 1.2.1.11). Catalysed by aspartate-semialdehyde dehydrogenase: B18_28575.
Step 3: L-Aspartate 4-semialdehyde => L-2,4-Diaminobutanoate. L-Glutamate + L-Aspartate 4-semialdehyde <=> 2-Oxoglutarate + L-2,4-Diaminobutanoate (R06977, EC 2.6.1.76). Catalysed by diaminobutyrate-2-oxoglutarate transaminase: B18_23070, B18_24145.
Step 4: L-2,4-Diaminobutanoate => N(gamma)-Acetyldiaminobutyrate. Reaction R06978. No gene is listed for this step.
Step 5: N(gamma)-Acetyldiaminobutyrate => Ectoine. Reaction R06979. No gene is listed for this step.

[Reaction sequence 6 (genes listed for only part of it)]
Step 1: Pyruvate => (R)-2-Methylmalate. Reaction R07399. No gene is listed for this step.
Step 2: (R)-2-Methylmalate => 2-Methylmaleate. (R)-2-Methylmalate <=> 2-Methylmaleate + H2O (R03896, EC 4.2.1.35). Catalysed by 3-isopropylmalate/(R)-2-methylmalate dehydratase large subunit: B18_28595; 3-isopropylmalate/(R)-2-methylmalate dehydratase small subunit: B18_28590.
Step 3: 2-Methylmaleate => D-erythro-3-Methylmalate. 2-Methylmaleate + H2O <=> D-erythro-3-Methylmalate (R03898, EC 4.2.1.35). Catalysed by 3-isopropylmalate/(R)-2-methylmalate dehydratase large subunit: B18_28595; 3-isopropylmalate/(R)-2-methylmalate dehydratase small subunit: B18_28590.
Step 4: D-erythro-3-Methylmalate => 2-Oxobutanoate. 2-Oxobutanoate + CO2 + NADH + H+ <=> D-erythro-3-Methylmalate + NAD+ (R00994, EC 1.1.1.85). Catalysed by 3-isopropylmalate dehydrogenase: B18_28580.

[Further reactions]
- 2-Oxoglutarate <=> L-Glutamate. L-Alanine + 2-Oxoglutarate <=> Pyruvate + L-Glutamate (R00258, EC 2.6.1.2). Catalysed by alanine-synthesizing transaminase: B18_27095.
- Links 2-Oxoglutarate + L-Phenylalanine and L-Glutamate + Phenylpyruvate. L-Phenylalanine + 2-Oxoglutarate <=> Phenylpyruvate + L-Glutamate (R00694, EC 2.6.1.1). Catalysed by aspartate aminotransferase: B18_16000.
- Links 2-Oxoglutarate + L-Tyrosine and L-Glutamate + 3-(4-Hydroxyphenyl)pyruvate. L-Tyrosine + 2-Oxoglutarate <=> 3-(4-Hydroxyphenyl)pyruvate + L-Glutamate (R00734, EC 2.6.1.1). Catalysed by aspartate aminotransferase: B18_16000.
- 2-Oxoglutarate => Succinyl-CoA. 2-Oxoglutarate + CoA + NAD+ <=> Succinyl-CoA + CO2 + NADH + H+ (R08549, EC 1.2.1.105). Catalysed by 2-oxoglutarate dehydrogenase E1 component: B18_19710; dihydrolipoyl dehydrogenase: B18_11720, B18_19720, B18_23325; 2-oxoglutarate dehydrogenase E2 component (dihydrolipoamide succinyltransferase): B18_19715.
- 2-Oxoadipate => Glutaryl-CoA. 2-Oxoadipate + CoA + NAD+ <=> Glutaryl-CoA + CO2 + NADH + H+ (R01933, EC 1.2.1.-). Catalysed by dihydrolipoyl dehydrogenase: B18_11720, B18_19720, B18_23325; 2-oxoglutarate dehydrogenase E2 component (dihydrolipoamide succinyltransferase): B18_19715.
- 2-Oxoadipate <=> L-2-Aminoadipate. L-2-Aminoadipate + 2-Oxoglutarate <=> 2-Oxoadipate + L-Glutamate (R01939, EC 2.6.1.39). Catalysed by 2-aminoadipate transaminase: B18_20060.
- Pyruvate => Acetyl-CoA. Pyruvate + CoA + NAD+ <=> Acetyl-CoA + CO2 + NADH + H+ (R00209, EC 1.2.1.104). Catalysed by pyruvate dehydrogenase E1 component: B18_10765; dihydrolipoyl dehydrogenase: B18_11720, B18_19720, B18_23325; pyruvate dehydrogenase E2 component (dihydrolipoyllysine-residue acetyltransferase): B18_03875, B18_10760.
- 3-Methyl-2-oxobutanoic acid => 2-Methylpropanoyl-CoA. 3-Methyl-2-oxobutanoic acid + CoA + NAD+ <=> 2-Methylpropanoyl-CoA + CO2 + NADH + H+ (R01210, EC 1.2.1.25). Catalysed by 2-oxoisovalerate dehydrogenase E1 component subunit alpha: B18_00140, B18_23310; 2-oxoisovalerate dehydrogenase E1 component subunit beta: B18_00135, B18_23315; dihydrolipoyl dehydrogenase: B18_11720, B18_19720, B18_23325; 2-oxoisovalerate dehydrogenase E2 component (dihydrolipoyl transacylase): B18_00130, B18_23320.
- 2-Oxobutanoate <=> (S)-2-Aminobutanoate. (S)-2-Aminobutanoate + 2-Oxoglutarate <=> 2-Oxobutanoate + L-Glutamate (R10991, EC 2.6.1.42). Catalysed by branched-chain amino acid aminotransferase: B18_10775.
- (S)-3-Methyl-2-oxopentanoic acid => (S)-2-Methylbutanoyl-CoA. (S)-3-Methyl-2-oxopentanoic acid + CoA + NAD+ <=> (S)-2-Methylbutanoyl-CoA + CO2 + NADH + H+ (R03171, EC 1.2.1.25). Catalysed by 2-oxoisovalerate dehydrogenase E1 component subunit alpha: B18_00140, B18_23310; 2-oxoisovalerate dehydrogenase E1 component subunit beta: B18_00135, B18_23315; dihydrolipoyl dehydrogenase: B18_11720, B18_19720, B18_23325; 2-oxoisovalerate dehydrogenase E2 component (dihydrolipoyl transacylase): B18_00130, B18_23320.
- Oxaloacetate <=> L-Aspartate. L-Aspartate + 2-Oxoglutarate <=> Oxaloacetate + L-Glutamate (R00355, EC 2.6.1.1). Catalysed by aspartate aminotransferase: B18_16000.
- alpha-Isopropylmalate => (2R,3S)-3-Isopropylmalate. (2R,3S)-3-Isopropylmalate <=> alpha-Isopropylmalate (R10170, EC 4.2.1.33). Catalysed by 3-isopropylmalate/(R)-2-methylmalate dehydratase large subunit: B18_28595; 3-isopropylmalate/(R)-2-methylmalate dehydratase small subunit: B18_28590.
- (2R,3S)-3-Isopropylmalate => 4-Methyl-2-oxopentanoate. (2R,3S)-3-Isopropylmalate + NAD+ <=> 4-Methyl-2-oxopentanoate + CO2 + NADH + H+ (R10052, EC 1.1.1.85). Catalysed by 3-isopropylmalate dehydrogenase: B18_28580.
- 4-Methyl-2-oxopentanoate <=> L-Leucine. L-Leucine + 2-Oxoglutarate <=> 4-Methyl-2-oxopentanoate + L-Glutamate (R01090, EC 2.6.1.42). Catalysed by branched-chain amino acid aminotransferase: B18_10775.
- 4-Methyl-2-oxopentanoate => 3-Methylbutanoyl-CoA. 4-Methyl-2-oxopentanoate + CoA + NAD+ <=> 3-Methylbutanoyl-CoA + CO2 + NADH + H+ (R01651, EC 1.2.1.25). Catalysed by 2-oxoisovalerate dehydrogenase E1 component subunit alpha: B18_00140, B18_23310; 2-oxoisovalerate dehydrogenase E1 component subunit beta: B18_00135, B18_23315; dihydrolipoyl dehydrogenase: B18_11720, B18_19720, B18_23325; 2-oxoisovalerate dehydrogenase E2 component (dihydrolipoyl transacylase): B18_00130, B18_23320.
- L-Alanine <=> Pyruvate. L-Alanine + Glyoxylate <=> Pyruvate + Glycine (R00369, EC 2.6.1.-). Catalysed by 2-aminoadipate transaminase: B18_20060.
- 2-(2'-Methylthio)ethylmalic acid <=> 3-(2'-Methylthio)ethylmalic acid (R08620, EC 4.2.1.170). Catalysed by 3-isopropylmalate/(R)-2-methylmalate dehydratase large subunit: B18_28595.
- Links 2-Oxo-5-methylthiopentanoic acid and Homomethionine. 2-Oxo-5-methylthiopentanoic acid + L-Amino acid <=> Homomethionine + 2-Oxo acid (R08622, EC 2.6.1.-). Catalysed by branched-chain amino acid aminotransferase: B18_10775.
- 2-(3'-Methylthio)propylmalic acid <=> 3-(3'-Methylthio)propylmalic acid (R08624, EC 4.2.1.170). Catalysed by 3-isopropylmalate/(R)-2-methylmalate dehydratase large subunit: B18_28595.
- Links 2-Oxo-6-methylthiohexanoic acid and Dihomomethionine. 2-Oxo-6-methylthiohexanoic acid + L-Amino acid <=> Dihomomethionine + 2-Oxo acid (R08626, EC 2.6.1.-). Catalysed by branched-chain amino acid aminotransferase: B18_10775.
- 2-(4'-Methylthio)butylmalic acid <=> 3-(4'-Methylthio)butylmalic acid (R08628, EC 4.2.1.170). Catalysed by 3-isopropylmalate/(R)-2-methylmalate dehydratase large subunit: B18_28595.
- 2-(5'-Methylthio)pentylmalic acid <=> 3-(5'-Methylthio)pentylmalic acid (R08634, EC 4.2.1.170). Catalysed by 3-isopropylmalate/(R)-2-methylmalate dehydratase large subunit: B18_28595.
- 2-(6'-Methylthio)hexylmalic acid <=> 3-(6'-Methylthio)hexylmalic acid (R08641, EC 4.2.1.170). Catalysed by 3-isopropylmalate/(R)-2-methylmalate dehydratase large subunit: B18_28595.
- 2-(7'-Methylthio)heptylmalic acid <=> 3-(7'-Methylthio)heptylmalic acid (R08645, EC 4.2.1.170). Catalysed by 3-isopropylmalate/(R)-2-methylmalate dehydratase large subunit: B18_28595.

Name of this pathway: 2-Oxocarboxylic acid metabolism - Pseudomonas aeruginosa B18
KEGG pathway sech01210
Class: Pathway map

[Modules complete in this genome]
- Valine/isoleucine biosynthesis, pyruvate => valine / 2-oxobutanoate => isoleucine (M00019)
- Ornithine biosynthesis, glutamate => ornithine (M00028)
- Citrate cycle, first carbon oxidation, oxaloacetate => 2-oxoglutarate (M00010)
- Citrate cycle, second carbon oxidation, 2-oxoglutarate => oxaloacetate (M00011)
- Leucine biosynthesis, 2-oxoisovalerate => 2-oxoisocaproate (M00432)
- Pyruvate oxidation, pyruvate => acetyl-CoA (M00307)
